One subsystem of KBase model GCF_000815065.1, a genome-scale metabolic model of Mesomycoplasma flocculare ATCC 27399: 3 reactions.
The model file names no subsystems; reactions are grouped by the subsystem or pathway that their identifiers have in BiGG, VMH, KEGG or MetaCyc, so a group may be only a fragment of its pathway.

1. L-Kynurenine hydrolase, EC 3.7.1.3
   L-Alanine + H+ + Anthranilate => H2O + L-Kynurenine  (cytosol)

2. N-Formyl-L-kynurenine amidohydrolase, EC 3.5.1.9
   Formate + H+ + L-Kynurenine => H2O + N-Formylkynurenine  (cytosol)

3. L-tryptophan:oxygen 2,3-oxidoreductase (decyclizing), EC 1.13.11.11, 1.13.11.52
   N-Formylkynurenine => O2 + L-Tryptophan  (cytosol)

Subsystem: Tryptophan metabolism